MODELRICHARDS 2016 (fcentler/microbialSim): Branched Chain Amino Acid Biosynthesis
Organism: an organism or community that the file does not name
14 reactions and 10 genes.

reaction | equation | compartment | EC | gene rule | PMID
L-Leucine:2-oxoglutarate aminotransferase | 2-Oxoglutarate + L-Leucine ⇌ L-Glutamate + 4MOP | cytosol | 2.6.1.42, 2.6.1.6, 2.6.1.67 | MMP0132 | -
(R)-2,3-Dihydroxy-3-methylpentanoate hydro-lyase | 2,3-Dihydroxy-3-methylvalerate → H2O + 3MOP | cytosol | 4.2.1.9 | MMP0318 | -
3-Isopropylmalate:NAD+ oxidoreductase | NAD + 3-Isopropylmalate ⇌ H+ + NADH + 2-isopropyl-3-oxosuccinate | cytosol | 1.1.1.85 | MMP0539 | -
(R)-2,3-Dihydroxy-3-methylpentanoate:NADP+ oxidoreductase | NADP + 2,3-Dihydroxy-3-methylvalerate ⇌ H+ + NADPH + (R)-3-Hydroxy-3-methyl-2-oxopentanoate | cytosol | 1.1.1.86 | MMP0654 | -
(S)-2-Aceto-2-hydroxybutanoate:NADP+ oxidoreductase (isomerizing) | 2-Aceto-2-hydroxybutanoate ⇌ (R)-3-Hydroxy-3-methyl-2-oxopentanoate | cytosol | 1.1.1.86, 5.4.99.3 | MMP0654 | -
2,3-Dihydroxy-3-methylbutanoate:NADP+ oxidoreductase (isomerizing) | H+ + NADPH + ALCTT ⇌ NADP + 2,3-Dihydroxy-isovalerate | cytosol | 1.1.1.86 | MMP0654 | -
2,3-Dihydroxy-3-methylbutanoate hydro-lyase | 2,3-Dihydroxy-isovalerate → H2O + 3-Methyl-2-oxobutanoate | cytosol | 4.2.1.9 | MMP0318 | -
3-Carboxy-3-hydroxy-4-methylpentanoate 3-methyl-2-oxobutanoate-lyase | Acetyl-CoA + H2O + 3-Methyl-2-oxobutanoate → H+ + CoA + 2-Isopropylmalate | cytosol | 2.3.3.13, 4.1.3.12 | MMP1063 | -
2-Isopropylmalate hydro-lyase | 2-Isopropylmalate ⇌ H2O + 2-Isopropylmaleate | cytosol | 4.2.1.33 | MMP0136 or MMP1149 | -
3-Isopropylmalate hydro-lyase | 3-Isopropylmalate ⇌ H2O + 2-Isopropylmaleate | cytosol | 4.2.1.33 | MMP1149 and MMP0136 | -
(R)-2,3-Dihydroxy-3-methylbutanoate:NADP+ oxidoreductase | NADP + 2,3-Dihydroxy-isovalerate ⇌ H+ + NADPH + 2-Oxo-3-hydroxyisovalerate | cytosol | 1.1.1.86 | MMP0654 | -
(R)-Pantoate:NADP+ 2-oxidoreductase | NADP + Pantoate ⇌ H+ + NADPH + 2-Dehydropantoate | cytosol | 1.1.1.169 | MMP0672 or MMP0654 | -
L-threonine ammonia-lyase | L-Threonine → NH3 + 2-Oxobutyrate | cytosol | 4.3.1.19 | - | -
(S)-2-Aceto-2-hydroxybutanoate pyruvate-lyase (carboxylating) | 2-Hydroxyethyl-ThPP + 2-Oxobutyrate ⇌ 2-Aceto-2-hydroxybutanoate + TPP | cytosol | 2.2.1.6 | MMP0651 and MMP0650 | -

Genes: MMP1063, MMP0132, MMP0318, MMP0539, MMP0654, MMP0651, MMP0650, MMP0136, MMP1149, MMP0672